Cardiolipin Biosynthesis CL(i-13:0/a-13:0/i-12:0/i-13:0)[rac] (SMP0408721)

Organism: Mus musculus
Category: Metabolite Pathway / Metabolic

Description
Cardiolipin (CL) is an important component of the inner mitochondrial membrane where it constitutes about 20% of the total lipid composition. It is essential for the optimal function of numerous enzymes that are involved in mitochondrial energy metabolism (Wikipedia). Cardiolipin biosynthesis occurs mainly in the mitochondria, but there also exists an alternative synthesis route for CDP-diacylglycerol that takes place in the endoplasmic reticulum. This second route may supplement this pathway. All membrane-localized enzymes are coloured dark green in the image. First, dihydroxyacetone phosphate (or glycerone phosphate) from glycolysis is used by the cytosolic enzyme glycerol-3-phosphate dehydrogenase [NAD(+)] to synthesize sn-glycerol 3-phosphate. Second, the mitochondrial outer membrane enzyme glycerol-3-phosphate acyltransferase esterifies an acyl-group to the sn-1 position of sn-glycerol 3-phosphate to form 1-acyl-sn-glycerol 3-phosphate (lysophosphatidic acid or LPA). Third, the enzyme 1-acyl-sn-glycerol-3-phosphate acyltransferase converts LPA into phosphatidic acid (PA or 1,2-diacyl-sn-glycerol 3-phosphate) by esterifying an acyl-group to the sn-2 position of the glycerol backbone. PA is then transferred to the inner mitochondrial membrane to continue cardiolipin synthesis. Fourth, magnesium-dependent phosphatidate cytidylyltransferase catalyzes the conversion of PA into CDP-diacylglycerol. Fifth, CDP-diacylglycerol--glycerol-3-phosphate 3-phosphatidyltransferase synthesizes phosphatidylglycerophosphate (PGP). Sixth, phosphatidylglycerophosphatase and protein-tyrosine phosphatase dephosphorylates PGP to form phosphatidylglycerol (PG). Last, cardiolipin synthase catalyzes the synthesis of cardiolipin by transferring a phosphatidyl group from a second CDP-diacylglycerol to PG. It requires a divalent metal cation cofactor.

References
PMID 3027100, PMID 3755721, PMID 3015943, PMID 1721057, PMID 16682971, PMID 16141072